# Cardiolipin Biosynthesis CL(22:6(4Z,7Z,10Z,13Z,16Z,19Z)/20:4(5Z,8Z,11Z,14Z)/18:1(9Z)/16:1(9Z)) (SMP0337157)

Organism: Mus musculus
Category: Metabolite Pathway / Metabolic

## Description
Cardiolipin (CL) is an important component of the inner mitochondrial membrane where it constitutes about 20% of the total lipid composition. It is essential for the optimal function of numerous enzymes that are involved in mitochondrial energy metabolism (Wikipedia). Cardiolipin biosynthesis occurs mainly in the mitochondria, but there also exists an alternative synthesis route for CDP-diacylglycerol that takes place in the endoplasmic reticulum. This second route may supplement this pathway. All membrane-localized enzymes are coloured dark green in the image. First, dihydroxyacetone phosphate (or glycerone phosphate) from glycolysis is used by the cytosolic enzyme glycerol-3-phosphate dehydrogenase [NAD(+)] to synthesize sn-glycerol 3-phosphate. Second, the mitochondrial outer membrane enzyme glycerol-3-phosphate acyltransferase esterifies an acyl-group to the sn-1 position of sn-glycerol 3-phosphate to form 1-acyl-sn-glycerol 3-phosphate (lysophosphatidic acid or LPA). Third, the enzyme 1-acyl-sn-glycerol-3-phosphate acyltransferase converts LPA into phosphatidic acid (PA or 1,2-diacyl-sn-glycerol 3-phosphate) by esterifying an acyl-group to the sn-2 position of the glycerol backbone. PA is then transferred to the inner mitochondrial membrane to continue cardiolipin synthesis. Fourth, magnesium-dependent phosphatidate cytidylyltransferase catalyzes the conversion of PA into CDP-diacylglycerol. Fifth, CDP-diacylglycerol--glycerol-3-phosphate 3-phosphatidyltransferase synthesizes phosphatidylglycerophosphate (PGP). Sixth, phosphatidylglycerophosphatase and protein-tyrosine phosphatase dephosphorylates PGP to form phosphatidylglycerol (PG). Last, cardiolipin synthase catalyzes the synthesis of cardiolipin by transferring a phosphatidyl group from a second CDP-diacylglycerol to PG. It requires a divalent metal cation cofactor.

## References
PMID 3027100, PMID 3755721, PMID 3015943, PMID 1721057, PMID 16682971, PMID 16141072